MAG1 (Sahak212/metabolic_models): 3-hydroxyquinaldate biosynthesis
Organism: an organism or community that the file does not name
3 reactions and 1 gene.

1. N-Formylanthranilate amidohydrolase, EC 3.5.1.9
   H2O + Formylanthranilate <=> H+ + Formate + Anthranilate  (cytosol)
   Genes: gnl_Prokka_MAG1_2_113180_113797

2. N-Formyl-L-kynurenine amidohydrolase, EC 3.5.1.9
   H2O + N-Formylkynurenine <=> H+ + Formate + L-Kynurenine  (cytosol)
   Genes: gnl_Prokka_MAG1_2_113180_113797

3. Aryl-formylamine amidohydrolase, EC 3.5.1.9
   H2O + 5-Hydroxy-N-formylkynurenine <=> H+ + Formate + 5-Hydroxykynurenine  (cytosol)
   Genes: gnl_Prokka_MAG1_2_113180_113797